Nitrogen cycle - Geodermatophilus obscurus
KEGG pathway gob01310
Organism: Geodermatophilus obscurus (Prokaryotes > Bacteria > Actinomycetota > Geodermatophilus)
Projected from a reference pathway through KEGG orthologs, so not all of it need apply to this organism.
Class: Pathway map

This map is essentially the same as map00910 Nitrogen metabolism, but an emphasis here is how chemical compounds are transformed as a biogeochemical cycle and how different microorganisms are involved in specific transformation processes represented by KEGG module M numbers. They include: nitrogen fixation of converting atmospheric nitrogen to ammonia by diazotrophs, such as Rhizobium and Klebsiella, nitrification or oxidation of ammonia to nitrite and nitrate by denitrifying bacteria, such as Nitrosospira, denitrification or reduction of nitrate ultimately to molecular nitrogen by denitrifying bacteria, such as Pseudomonas, dissimilatory nitrate reduction from nitrate to ammonia by many bacteria including Enterobacteria, and annamox or anaerobic ammonium oxidation for conversion of nitrite and ammonium ion directly to molecular nitrogen by certain Planctomycetota. In the nitrogen cycle, eukaryotes are involved only in the energy-consuming assimilatory nitrate reduction. More details of organism groups responsible for each transformation step can be viewed from Taxonomy mapping.

Assimilatory nitrate reduction, nitrate => ammonia (module M00531, complete in this genome)
Step 1: Nitrate => Nitrite. Nitrite + Acceptor + H2O <=> Nitrate + Reduced acceptor (R00798, EC 1.7.99.-). Catalysed by assimilatory nitrate reductase catalytic subunit: Gobs_3054.
Step 2: Nitrite => Ammonia. Ammonia + 3 NAD+ + 2 H2O <=> Nitrite + 3 NADH + 3 H+ (R00787, EC 1.7.1.4). Catalysed by nitrite reductase [NAD(P)H] small subunit: Gobs_3052; nitrite reductase [NAD(P)H] large subunit: Gobs_3053. Alternatively: Ammonia + 3 NADP+ + 2 H2O <=> Nitrite + 3 NADPH + 3 H+ (R00789, EC 1.7.1.4). Catalysed by nitrite reductase [NAD(P)H] small subunit: Gobs_3052; nitrite reductase [NAD(P)H] large subunit: Gobs_3053.

Modules complete in this genome
* Assimilatory nitrate reduction, nitrate => ammonia (M00531)
